One subsystem of Morganella_morganii_subsp_morganii_KT (opencobra/cobratoolbox), a genome-scale metabolic model of Morganella morganii: 14 reactions and 13 genes.

- H2O + NAD+ + D-Erythrose 4-phosphate ⇌ 2 H+ + NADH + 4-Phospho-D-erythronate in the cytosol. Erythrose 4-phosphate dehydrogenase (EC 1.2.1.72), encoded by 1124991.3.peg.681.
- NAD+ + 4-Phospho-D-erythronate ⇌ H+ + NADH + 2-Oxo-3-hydroxy-4-phosphobutanoate in the cytosol. Erythronate 4-phosphate (4per) dehydrogenase (EC 1.1.1.290), encoded by 1124991.3.peg.3174 or 1124991.3.peg.428.
- L-glutamate(1-) + 2-Oxo-3-hydroxy-4-phosphobutanoate ⇌ O-Phospho-4-hydroxy-L-threonine + 2-Oxoglutarate in the cytosol. O-Phospho-4-hydroxy-L-threonine:2-oxoglutarate aminotransferase (EC 2.6.1.52), encoded by 1124991.3.peg.2128.
- H2O + O-Phospho-4-hydroxy-L-threonine → 4-Hydroxy-L-threonine + phosphate in the cytosol. 4-Hydroxy-L-threonine synthase (EC 4.2.3, 4.2.3.1), encoded by g.24411.CDS.2177.
- NAD+ + O-Phospho-4-hydroxy-L-threonine + 1-deoxy-D-xylulose 5-phosphate → 2 H2O + H+ + NADH + CO2 + phosphate + Pyridoxine 5'-phosphate in the cytosol. Pyridoxine 5-phosphate synthase, encoded by 1124991.3.peg.1972.
- O2 + Pyridoxine 5'-phosphate → Hydrogen peroxide + Pyridoxal 5'-phosphate in the cytosol. pyridoxine 5'-phosphate oxidase, encoded by g.24411.CDS.72.
- NAD+ + Pyridoxine 5'-phosphate → H+ + NADH + Pyridoxal 5'-phosphate in the cytosol. pyridoxine 5-phosphate oxidase (anaerboic, encoded by 1124991.3.peg.630.
- NAD+ + O-Phospho-4-hydroxy-L-threonine ⇌ H+ + NADH + 2-Amino-3-oxo-4-phosphonooxybutyrate in the cytosol. NAD-dependent threonine 4-phosphate dehydrogenase, encoded by g.24411.CDS.2264 or g.24411.CDS.2264.
- H+ + 2-Amino-3-oxo-4-phosphonooxybutyrate → CO2 + 3-Amino-2-oxopropyl phosphate in the cytosol. 4-hydroxythreonine-4-phosphate dehydrogenase, encoded by g.24411.CDS.2264.
- 3-Amino-2-oxopropyl phosphate + 1-deoxy-D-xylulose 5-phosphate → 2 H2O + H+ + phosphate + Pyridoxine 5'-phosphate in the cytosol. pyridoxine 5-phosphate synthase, encoded by g.24411.CDS.1135.
- ATP + Pyridoxamine → H+ + ADP + Pyridoxamine 5'-phosphate in the cytosol. pyridoxamine kinase (EC 2.7.1.35), encoded by g.24411.CDS.359 or g.24411.CDS.2292.
- H2O + O2 + Pyridoxamine 5'-phosphate → Ammonium + Hydrogen peroxide + Pyridoxal 5'-phosphate in the cytosol. pyridoxamine 5'-phosphate oxidase, encoded by 1124991.3.peg.630.
- ATP + Pyridoxal → H+ + ADP + Pyridoxal 5'-phosphate in the cytosol. pyridoxal kinase (EC 2.7.1.35), encoded by 1124991.3.peg.632.
- ATP + Pyridoxine → H+ + ADP + Pyridoxine 5'-phosphate in the cytosol. pyridoxine kinase (EC 2.7.1.35), encoded by g.24411.CDS.359 or g.24411.CDS.2292.

Genes: g.24411.CDS.2177, g.24411.CDS.2264, 1124991.3.peg.681, 1124991.3.peg.2128, g.24411.CDS.72, 1124991.3.peg.630, 1124991.3.peg.1972, g.24411.CDS.1135, 1124991.3.peg.3174, 1124991.3.peg.428, g.24411.CDS.359, g.24411.CDS.2292, 1124991.3.peg.632

Subsystem: Vitamin B6 metabolism